Organism: Bos taurus
Category: Metabolic

Description
A triglyceride (TG, triacylglycerol, TAG, or triacylglyceride) is an ester derived from glycerol and three fatty acids. Triglycerides are the main constituents of body fat in humans and other animals, as well as vegetable fat. They are also present in the blood to enable the bidirectional transference of adipose fat and blood glucose from the liver, and are a major component of human skin oils (Wikipedia). De novo biosynthesis of triglycerides is also known as the phosphatidic acid pathway, and it is mainly associated with the liver and adipose tissue. All membrane-localized enzymes are coloured dark green in the image. First, dihydroxyacetone phosphate (or glycerone phosphate) from glycolysis is used by the cytosolic enzyme glycerol-3-phosphate dehydrogenase [NAD(+)] to synthesize sn-glycerol 3-phosphate. Second, the mitochondrial outer membrane enzyme glycerol-3-phosphate acyltransferase esterifies an acyl-group to the sn-1 position of sn-glycerol 3-phosphate to form 1-acyl-sn-glycerol 3-phosphate (lysophosphatidic acid or LPA). The next three steps are localized to the endoplasmic reticulum membrane. The enzyme 1-acyl-sn-glycerol-3-phosphate acyltransferase converts LPA into phosphatidic acid (1,2-diacyl-sn-glycerol 3-phosphate) by esterifying an acyl-group to the sn-2 position of the glycerol backbone. Next, magnesium-dependent phosphatidate phosphatase catalyzes the conversion of phosphatidic acid into diacylglycerol. Last, the enzyme diacylglycerol O-acyltransferase synthesizes triacylglycerol from diacylglycerol and a fatty acyl-CoA.

Steps
1. NADH + Dihydroxyacetone phosphate + Hydrogen Ion => NAD + Glycerol 3-phosphate; catalyst: Glycerol-3-phosphate dehydrogenase [NAD(+)], cytoplasmic (GPD1)
2. Eicosapentaenoyl-CoA + Glycerol 3-phosphate => Coenzyme A + LPA(20:5(5Z,8Z,11Z,14Z,17Z)/0:0); catalyst: Dihydroxyacetone phosphate acyltransferase (GNPAT)
3. Transport: LPA(20:5(5Z,8Z,11Z,14Z,17Z)/0:0) [Mitochondrial Outer Membrane] => LPA(20:5(5Z,8Z,11Z,14Z,17Z)/0:0) [Endoplasmic Reticulum Membrane]
4. Docosahexaenoyl-CoA + LPA(20:5(5Z,8Z,11Z,14Z,17Z)/0:0) => Coenzyme A + PA(20:5(5Z,8Z,11Z,14Z,17Z)/22:6(4Z,7Z,10Z,13Z,16Z,19Z)); catalyst: 1-acyl-sn-glycerol-3-phosphate acyltransferase alpha (AGPAT1)
5. Water + PA(20:5(5Z,8Z,11Z,14Z,17Z)/22:6(4Z,7Z,10Z,13Z,16Z,19Z)) => Phosphate + DG(20:5(5Z,8Z,11Z,14Z,17Z)/22:6(4Z,7Z,10Z,13Z,16Z,19Z)/0:0); catalyst: Lipin 1 (LPIN1)
6. Nervonoyl-CoA + DG(20:5(5Z,8Z,11Z,14Z,17Z)/22:6(4Z,7Z,10Z,13Z,16Z,19Z)/0:0) => Coenzyme A + TG(20:5(5Z,8Z,11Z,14Z,17Z)/22:6(4Z,7Z,10Z,13Z,16Z,19Z)/24:1(15Z)); catalyst: Diacylglycerol O-acyltransferase 1 (DGAT1)

Linked pathways
Glycolysis via Dihydroxyacetone phosphate

Proteins
Glycerol-3-phosphate dehydrogenase [NAD(+)], cytoplasmic (GPD1, Q5EA88); Dihydroxyacetone phosphate acyltransferase (GNPAT, A4IF87); Lipin 1 (LPIN1, E1BPE8); Diacylglycerol O-acyltransferase 1 (DGAT1, Q8MK44); 1-acyl-sn-glycerol-3-phosphate acyltransferase alpha (AGPAT1, Q95JH2)

Metabolites
Coenzyme A; DG(20:5(5Z,8Z,11Z,14Z,17Z)/22:6(4Z,7Z,10Z,13Z,16Z,19Z)/0:0); Dihydroxyacetone phosphate; Docosahexaenoyl-CoA; Eicosapentaenoyl-CoA; Glycerol 3-phosphate; Hydrogen Ion; LPA(20:5(5Z,8Z,11Z,14Z,17Z)/0:0); NAD; NADH; Nervonoyl-CoA; PA(20:5(5Z,8Z,11Z,14Z,17Z)/22:6(4Z,7Z,10Z,13Z,16Z,19Z)); Phosphate; TG(20:5(5Z,8Z,11Z,14Z,17Z)/22:6(4Z,7Z,10Z,13Z,16Z,19Z)/24:1(15Z)); Water

Pathway: De Novo Triacylglycerol Biosynthesis TG(20:5(5Z,8Z,11Z,14Z,17Z)/22:6(4Z,7Z,10Z,13Z,16Z,19Z)/24:1(15Z)) (SMP0076982, PW077998)